L_lactis_NZ9000 (DriesClose/Validation-PaRMMoSaHN): cellulose degradation II (fungi)
Organism: an organism or community that the file does not name
16 reactions and 7 genes.

1. cellobiose glucohydrolase, EC 3.2.1.21
   H2O + CELB => 2 beta-D-Glucose  (cytosol)
   Genes: KDHFCO_01005 or KDHFCO_02295 or KDHFCO_03965 or KDHFCO_05495 or KDHFCO_07585 or KDHFCO_07590 or KDHFCO_09030

2. cellobiose glucohydrolase, EC 3.2.1.21
   H2O + CELB => 2 D-Glucose  (cytosol)
   Genes: KDHFCO_01005 or KDHFCO_02295 or KDHFCO_03965 or KDHFCO_05495 or KDHFCO_07585 or KDHFCO_07590 or KDHFCO_09030

3. beta-glucosidase (methyl-alpha-D-glucoside), EC 3.2.1.21
   H2O + alpha-Methyl-D-glucoside <=> D-Glucose + Methanol  (cytosol)
   Genes: KDHFCO_01005 or KDHFCO_02295 or KDHFCO_03965 or KDHFCO_05495 or KDHFCO_07585 or KDHFCO_07590 or KDHFCO_09030

4. beta-glucosidase, EC 3.2.1.21
   H2O + beta-Methylglucoside <=> D-Glucose + Methanol  (cytosol)
   Genes: KDHFCO_01005 or KDHFCO_02295 or KDHFCO_03965 or KDHFCO_05495 or KDHFCO_07585 or KDHFCO_07590 or KDHFCO_09030

5. beta-D-Glucosyl-2-coumarinate glucohydrolase, EC 3.2.1.21
   H2O + beta-D-Glucosyl-2-coumarinate => D-Glucose + 2-Coumarinate  (cytosol)
   Genes: KDHFCO_01005 or KDHFCO_02295 or KDHFCO_03965 or KDHFCO_05495 or KDHFCO_07585 or KDHFCO_07590 or KDHFCO_09030

6. D-Glucoside glucohydrolase, EC 3.2.1.21
   H2O + D-Glucoside => D-Glucose + ROH  (cytosol)
   Genes: KDHFCO_01005 or KDHFCO_02295 or KDHFCO_03965 or KDHFCO_05495 or KDHFCO_07585 or KDHFCO_07590 or KDHFCO_09030

7. Cyanoglycoside glucohydrolase, EC 3.2.1.21
   H2O + Cyanoglycoside => D-Glucose + Cyanohydrin  (cytosol)
   Genes: KDHFCO_01005 or KDHFCO_02295 or KDHFCO_03965 or KDHFCO_05495 or KDHFCO_07585 or KDHFCO_07590 or KDHFCO_09030

8. cellobiose glucohydrolase, EC 3.2.1.21
   H2O + beta-Cellobiose => 2 beta-D-Glucose  (cytosol)
   Genes: KDHFCO_01005 or KDHFCO_02295 or KDHFCO_03965 or KDHFCO_05495 or KDHFCO_07585 or KDHFCO_07590 or KDHFCO_09030

9. cellobiose glucohydrolase, EC 3.2.1.21
   H2O + alpha-Cellobiose => 2 ALPHA-D-GLUCOSE  (cytosol)
   Genes: KDHFCO_01005 or KDHFCO_02295 or KDHFCO_03965 or KDHFCO_05495 or KDHFCO_07585 or KDHFCO_07590 or KDHFCO_09030

10. Cyanoglycoside glucohydrolase, EC 3.2.1.21
   H2O + Cyanoglycoside => beta-D-Glucose + Cyanohydrin  (cytosol)
   Genes: KDHFCO_01005 or KDHFCO_02295 or KDHFCO_03965 or KDHFCO_05495 or KDHFCO_07585 or KDHFCO_07590 or KDHFCO_09030

11. Cyanoglycoside glucohydrolase, EC 3.2.1.21
   H2O + Cyanoglycoside => Cyanohydrin + ALPHA-D-GLUCOSE  (cytosol)
   Genes: KDHFCO_01005 or KDHFCO_02295 or KDHFCO_03965 or KDHFCO_05495 or KDHFCO_07585 or KDHFCO_07590 or KDHFCO_09030

12. beta-D-Glucosyl-2-coumarinate glucohydrolase, EC 3.2.1.21
   H2O + beta-D-Glucosyl-2-coumarinate => beta-D-Glucose + 2-Coumarinate  (cytosol)
   Genes: KDHFCO_01005 or KDHFCO_02295 or KDHFCO_03965 or KDHFCO_05495 or KDHFCO_07585 or KDHFCO_07590 or KDHFCO_09030

13. beta-D-Glucosyl-2-coumarinate glucohydrolase, EC 3.2.1.21
   H2O + beta-D-Glucosyl-2-coumarinate => 2-Coumarinate + ALPHA-D-GLUCOSE  (cytosol)
   Genes: KDHFCO_01005 or KDHFCO_02295 or KDHFCO_03965 or KDHFCO_05495 or KDHFCO_07585 or KDHFCO_07590 or KDHFCO_09030

14. 1,4-beta-D-Glucan glucohydrolase, EC 3.2.1.21
   H2O + Cellulose => beta-D-Glucose  (cytosol)
   Genes: KDHFCO_01005 or KDHFCO_02295 or KDHFCO_03965 or KDHFCO_05495 or KDHFCO_07585 or KDHFCO_07590 or KDHFCO_09030

15. Exo-cellobiohydrolase, EC 3.2.1.91
   H2O + Cellotetraose => 2 CELB  (extracellular space)
   Genes: KDHFCO_01005 or KDHFCO_02295 or KDHFCO_03965 or KDHFCO_05495 or KDHFCO_07585 or KDHFCO_09030

16. Extracellular cellulose degradation, EC 3.2.1.21
   499 H2O + Cellulose-e0 => 500 D-Glucose  (extracellular space)
   Genes: KDHFCO_01005 or KDHFCO_02295 or KDHFCO_03965 or KDHFCO_05495 or KDHFCO_07585 or KDHFCO_07590 or KDHFCO_09030

Genes: KDHFCO_01005, KDHFCO_02295, KDHFCO_03965, KDHFCO_05495, KDHFCO_07585, KDHFCO_07590, KDHFCO_09030